One subsystem of 1796635.16 (emmamglass/ProbioticsAndWomensHealth), a genome-scale metabolic model of Longicatena caecimuris: 14 reactions and 18 genes.
The model file names no subsystems; reactions are grouped by the subsystem or pathway that their identifiers have in BiGG, VMH, KEGG or MetaCyc, so a group may be only a fragment of its pathway.
Identifiers like ciu:G4D55_10540 are KEGG genes, often of other species, which seem to stand in for this genome's matching genes.

1. Shikimate 5-Dehydrogenase, EC 1.1.1.25, 1.1.1.282
   Shikimate + NADP ⇌ 3-Dehydroshikimate + NADPH + H+  (cytosol)
   Genes: ciu:G4D55_10540 or ptp:RCA23_c30470

2. 3-DEHYDROQUINATE-DEHYDRATASE-RXN, EC 4.2.1.10
   5-Dehydroquinate ⇌ H2O + 3-Dehydroshikimate  (cytosol)
   Genes: erb:A4V01_12160

3. L-Arogenate hydro-lyase (decarboxylating), EC 4.2.1.51, 4.2.1.91
   Pretyrosine + H+ → H2O + CO2 + L-Phenylalanine  (cytosol)
   Genes: ipo:Ilyop_1568 or vcc:FAZ90_06410 or ciu:G4D55_00345

4. 3-Phosphoshikimate 1-Carboxyvinyltransferase, EC 2.5.1.19
   3-phosphoshikimate + Phosphoenolpyruvate → 5-O--1-Carboxyvinyl-3-phosphoshikimate + Phosphate  (cytosol)
   Genes: erb:A4V01_01630

5. Chorismate Synthase, EC 4.2.3.5
   5-O--1-Carboxyvinyl-3-phosphoshikimate → Phosphate + Chorismate  (cytosol)
   Genes: aarg:Aargi30884_23470

6. Chorismate Mutase, EC 5.4.99.5
   Chorismate → Prephenate  (cytosol)
   Genes: ciu:G4D55_16120 or ciu:G4D55_00345 or jar:G7057_06415

7. Prephenate Dehydrogenase, EC 1.3.1.12
   NAD + Prephenate → NADH + CO2 + p-hydroxyphenylpyruvate  (cytosol)
   Genes: ciu:G4D55_00320

8. Prephenate Dehydratase, EC 4.2.1.51, 4.2.1.91
   H+ + Prephenate → H2O + CO2 + Phenylpyruvate  (cytosol)
   Genes: ipo:Ilyop_1568 or vcc:FAZ90_06410 or ciu:G4D55_00345

9. L-arogenate:2-oxoglutarate aminotransferase, EC 2.6.1.57, 2.6.1.78
   Oxaloacetate + Pretyrosine ⇌ L-Aspartate + Prephenate  (cytosol)
   Genes: erb:A4V01_01510 or mdv:C5Q96_00430

10. ANS, EC 4.1.3.27
   L-Glutamine + Chorismate → Pyruvate + L-Glutamate + H+ + Anthranilate  (cytosol)
   Genes: bxe:Bxe_A0954

11. ANPRT, EC 2.4.2.18
   Anthranilate + PRPP → N-5-phosphoribosyl-anthranilate + PPi + H+  (cytosol)
   Genes: daa:AKL17_1428

12. Chorismate Pyruvate-Lyase (Amino-Accepting; Anthranilate-Forming), EC 4.1.3.27
   NH3 + Chorismate → H2O + Pyruvate + H+ + Anthranilate  (cytosol)
   Genes: bxe:Bxe_A0954

13. Dahpsyn-Rxn.N, EC 2.5.1.54, 4.1.2.15
   H2O + Phosphoenolpyruvate + D-Erythrose4-phosphate → Phosphate + DAHP  (cytosol)
   Genes: erb:A4V01_01625 or erb:A4V01_12115

14. 3-Dehydroquinate-Synthase-Rxn.D, EC 4.2.3.4
   DAHP → Phosphate + 5-Dehydroquinate  (cytosol)
   Genes: aarg:Aargi30884_23480

Genes: ciu:G4D55_16120, ciu:G4D55_00345, jar:G7057_06415, ciu:G4D55_10540, ptp:RCA23_c30470, ciu:G4D55_00320, ipo:Ilyop_1568, vcc:FAZ90_06410, erb:A4V01_12160, daa:AKL17_1428, erb:A4V01_01630, aarg:Aargi30884_23470, aarg:Aargi30884_23480, erb:A4V01_01510, mdv:C5Q96_00430, erb:A4V01_01625, erb:A4V01_12115, bxe:Bxe_A0954

Subsystem: Phenylalanine, tyrosine and tryptophan biosynthesis